One subsystem of AGORA 1.03 Lactobacillus jensenii 1153, a genome-scale metabolic model of Lactobacillus jensenii 1153: 10 reactions and 12 genes.

reaction | equation | compartment | EC | gene rule | PMID
Citrate Lyase | Citrate -> acetate + Oxaloacetate | cytosol | 4.1.3.6 | g.1482.peg.405 or g.1482.peg.193 or g.1482.peg.892 | -
Malate Dehydrogenase | (S)-malate(2-) + Nicotinamide adenine dinucleotide <-> proton + Nicotinamide adenine dinucleotide - reduced + Oxaloacetate | cytosol | 1.1.1.299, 1.1.1.37 | 440497.10.peg.1039 | -
ITP oxaloacetate carboxy lyase adding ITP phosphoenolpyruvate forming, irreversible | ITP(3-) + Oxaloacetate -> carbon dioxide + IDP(3-) + Phosphoenolpyruvate | cytosol | - | g.1482.peg.1054 | -
fumarate reductase | Fumarate + Menaquinol 8 -> Menaquinone 8 + Succinate | cytosol | - | unknown genes and (g.1482.peg.582 or g.1482.peg.328 or g.1482.peg.534 or g.1482.peg.283 or g.1482.peg.953) and unknown genes | -
succinate dehydrogenase | Flavin adenine dinucleotide oxidized + Succinate <-> Flavin adenine dinucleotide reduced + Fumarate | cytosol | 1.3.5.1 | g.1482.peg.534 or g.1482.peg.328 or g.1482.peg.283 or g.1482.peg.953 or g.1482.peg.582 | -
fumarate reductase | 2-Demethylmenaquinol 8 + Fumarate -> 2-Demethylmenaquinone 8 + Succinate | cytosol | 1.3.99.1 | unknown gene and (g.1482.peg.534 or g.1482.peg.328 or g.1482.peg.953 or g.1482.peg.283 or g.1482.peg.582) and unknown genes | -
succinate dehydrogenase (irreversible) | Ubiquinone-8 + Succinate -> Fumarate + Ubiquinol-8 | cytosol | - | (g.1482.peg.328 or g.1482.peg.534 or g.1482.peg.283 or g.1482.peg.953 or g.1482.peg.582) and unknown genes | -
fumarate reductase | Fumarate + Ubiquinol-8 -> Ubiquinone-8 + Succinate | cytosol | - | - | -
Fumarase | Fumarate + Water <-> (S)-malate(2-) | cytosol | 4.2.1.2 | 440497.10.peg.1045 | -
malic enzyme (NAD) | (S)-malate(2-) + Nicotinamide adenine dinucleotide -> carbon dioxide + Nicotinamide adenine dinucleotide - reduced + pyruvate | cytosol | 1.1.1.38, 1.1.1.39 | g.1482.peg.1227 | -

Subsystem: Citric acid cycle